Cholesterol metabolism in Homo sapiens
Subsystem of blankName (saracardoso/Metabolic_Models), a genome-scale metabolic model of Homo sapiens. It holds 57 reactions and 31 genes.

- acetoacetyl-CoA + acetyl-CoA + H2O -> CoA + H+ + HMG-CoA in the cytosol. MAR01437 (EC 2.3.3.10), encoded by HMGCS1. PMID 7913309, 11087424, 11108725, 1358203, 7893153. KEGG R01978; MetaNetX MNXR100660, MNXR107257.
- (R)-5-diphosphomevalonate + ATP -> ADP + CO2 + isopentenyl-pPP + Pi in the cytosol. MAR01451 (EC 4.1.1.33), encoded by MVD. PMID 8626466, 11108725, 12121718, 12520181, 12736493, 12913254, 14972328, 15467276, 17180682, 8626466, 9375384. KEGG R01121; MetaNetX MNXR124221, MNXR97776.
- dimethylallyl-PP + isopentenyl-pPP -> geranyl-PP + PPi in the cytosol. MAR01457 (EC 2.5.1.1, 2.5.1.10, 2.5.1.29), encoded by GGPS1 or FDPS. PMID 10026212, 9741684, 16684881, 11108725, 12121718, 17180682, 7295734, 8119922, 8188698. KEGG R01658; MetaNetX MNXR97512.
- geranyl-PP + isopentenyl-pPP -> farnesyl-PP + PPi in the cytosol. MAR01460 (EC 2.5.1.1, 2.5.1.10, 2.5.1.29), encoded by GGPS1 or FDPS. PMID 10026212, 9741684, 16684881, 11108725, 12121718, 17180682, 7295734, 8119922, 8188698. KEGG R02003; MetaNetX MNXR99634.
- H+ + NADH + O2 + provitamin D3 -> 27alpha-hydroxy-7-dehydrocholesterol + H2O + NAD+ in the cytosol. MAR01531 (EC 1.14.13.15), encoded by CYP27A1. PMID 11254748, 12581873. MetaNetX MNXR103635. Closed in the default model.
- H+ + NADPH + zymosterol -> cholestenol + NADP+ in the cytosol. MAR01570 (EC 1.3.1.72), encoded by DHCR24. PMID 12162789, 9291139, 9638657. KEGG R07498; MetaNetX MNXR105284.
- HMG-CoA -> acetoacetate + acetyl-CoA in the mitochondria. MAR01577 (EC 4.1.3.4), encoded by HMGCL or HMGCLL1. PMID 8440722, 164460, 8440722. KEGG R01360; MetaNetX MNXR100662, MNXR106950. Closed in the default model.
- acetoacetate + ATP + CoA -> acetoacetyl-CoA + AMP + PPi in the mitochondria. MAR01576 (EC 6.2.1.16), encoded by AACS. PMID 4073493. Rhea 16118, 16117; KEGG R01357; MetaNetX MNXR95136.
- acetoacetyl-CoA + CoA <-> 2 acetyl-CoA in the peroxisome. MAR03105 (EC 2.3.1.9), encoded by ACAT2. PMID 10064897, 10806397, 1121274, 11330060, 15733928, 1679347, 16927236, 17236799, 1735445, 1979337, 3194209, 6131897, 6378901, 7911016, 8241273. Rhea 21039, 21036; KEGG R00238; MetaNetX MNXR95194.
- 2 H+ + HMG-CoA + 2 NADPH -> (R)-mevalonate + CoA + 2 NADP+ in the peroxisome. MAR04630 (EC 1.1.1.34), encoded by HMGCR. PMID 10698924, 11108725, 12454262, 3745272, 3883347. KEGG R02082; MetaNetX MNXR107304.
- (R)-mevalonate + ATP -> ADP + H+ + (R)-5-phosphomevalonate in the peroxisome. Mevalonate Kinase (ATP) (EC 2.7.1.36), encoded by MVK. PMID 11111079. Rhea 17066, 17065; MetaNetX MNXR101495.
- ATP + (R)-5-phosphomevalonate -> ADP + (R)-5-diphosphomevalonate in the peroxisome. Phosphomevalonate Kinase (EC 2.7.4.2), encoded by PMVK. PMID 11111079. Rhea 16342, 16341; MetaNetX MNXR103043.
- ATP + (R)-5-diphosphomevalonate -> ADP + CO2 + isopentenyl-pPP + Pi in the peroxisome. Diphosphomevalonate Decarboxylase (EC 4.1.1.33), encoded by MVD. PMID 8188698. MetaNetX MNXR97776.
- isopentenyl-pPP + dimethylallyl-PP -> PPi + geranyl-PP in the peroxisome. Dimethylallyltranstransferase (EC 2.5.1.1), encoded by FDPS. PMID 8188698. MetaNetX MNXR97512.
- isopentenyl-pPP + geranyl-PP -> PPi + farnesyl-PP in the peroxisome. Geranyltranstransferase (EC 2.5.1.10), encoded by FDPS. PMID 8188698. MetaNetX MNXR99634.
- isopentenyl-pPP <-> dimethylallyl-PP in the peroxisome. Isopentenyl-Diphosphate D-Isomerase (EC 5.3.3.2), encoded by IDI1 or IDI2. PMID 11111079. MetaNetX MNXR100796.
- HMG-CoA -> acetyl-CoA + acetoacetate in the peroxisome. Hydroxymethylglutaryl Coenzyme A Lyase (EC 4.1.3.4), encoded by HMGCL. PMID 11111079. MetaNetX MNXR100662. Closed in the default model.
- 2 H+ + lanosterol + 3 NADPH + 3 O2 -> 4,4-dimethyl-5alpha-cholesta-8,14,24-trien-3beta-ol + formate + 4 H2O + 3 NADP+ in the cytosol. Cytochrome P450 Lanosterol 14-Alpha-Demethylase (NADP) (EC 1.14.14.1), encoded by CYP4F8. PMID 10405341. MetaNetX MNXR101115.
- cholesterol + H+ + NADPH + O2 -> H2O + NADP+ + 20-hydroxycholesterol in the mitochondria. Cholesterol Monooxygenase, no gene assigned. PMID 1525048. MetaNetX MNXR102300. Closed in the default model.
- H+ + NADPH + 2 farnesyl-PP -> NADP+ + 2 PPi + squalene in the endoplasmic reticulum. Squalene Synthase (EC 2.5.1.21), encoded by FDFT1. PMID 1318747. MetaNetX MNXR104529.
- H+ + NADPH + O2 + squalene -> H2O + NADP+ + squalene 2,3-oxide in the endoplasmic reticulum. Squalene Epoxidase, Endoplasmic Reticular (NADP) (EC 1.14.99.7), encoded by SQLE. PMID 1964954. MetaNetX MNXR104447.
- squalene 2,3-oxide -> lanosterol in the endoplasmic reticulum. Lanosterol Synthase (EC 5.4.99.7), encoded by LSS. PMID 17925399, 17925400, 18830876, 18830877. MetaNetX MNXR101117.
- 2 H+ + 3 NADPH + 3 O2 + lanosterol -> formate + 4 H2O + 3 NADP+ + 4,4-dimethyl-5alpha-cholesta-8,14,24-trien-3beta-ol in the endoplasmic reticulum. Lanosterol, NADPH:Oxygen Oxidoreductase (14-Methyl Cleaving) (EC 1.14.13.70), encoded by CYP51A1. PMID 11969204, 7946524. MetaNetX MNXR101115.
- H+ + NADPH + 4,4-dimethyl-5alpha-cholesta-8,14,24-trien-3beta-ol -> NADP+ + 14-demethyllanosterol in the endoplasmic reticulum. C-14 Sterol Reductase (EC 1.3.1.70), encoded by TM7SF2. PMID 16784888. MetaNetX MNXR96383. Closed in the default model.
- 3 H+ + 3 NADPH + 3 O2 + 14-demethyllanosterol -> 4 H2O + 3 NADP+ + 4alpha-carboxy-4beta-methyl-5alpha-cholesta-8,24-dien-3beta-ol in the endoplasmic reticulum. C-4 Sterol Methyl Oxidase (4, 4-Dimethylzymosterol) (EC 4.2.1.17), encoded by MSMO1. MetaNetX MNXR94990. Closed in the default model.
- NADP+ + 4alpha-carboxy-4beta-methyl-5alpha-cholesta-8,24-dien-3beta-ol -> CO2 + H+ + NADPH + 3-keto-4-methylzymosterol in the endoplasmic reticulum. C-3 Sterol Dehydrogenase (4-Methylzymosterol), encoded by NSDHL. PMID 10710235, 14506130. MetaNetX MNXR95038.
- NADP+ + O2 + 3-keto-4-methylzymosterol -> CO2 + H+ + NADPH + Zymosterol Intermediate 2 in the endoplasmic reticulum. C-4 Methyl Sterol Oxidase, encoded by NSDHL. MetaNetX MNXR96419. Closed in the default model.
- H+ + NADPH + Zymosterol Intermediate 2 -> NADP+ + zymosterol in the endoplasmic reticulum. C-3 Sterol Keto Reductase (Zymosterol) (EC 4.2.1.17), encoded by HSD17B4. PMID 12829805. MetaNetX MNXR96413. Closed in the default model.
- zymosterol -> 5alpha-cholesta-7,24-dien-3beta-ol in the endoplasmic reticulum. 3-Beta-Hydroxysteroid-Delta (8), Delta (7)-Isomerase (EC 5.3.3.5), encoded by EBP. PMID 10391219. MetaNetX MNXR96689.
- H+ + NADPH + O2 + 5alpha-cholesta-7,24-dien-3beta-ol -> 2 H2O + NADP+ + 7-dehydrodesmosterol in the endoplasmic reticulum. Lathosterol Oxidase (EC 1.3.3.2), encoded by SC5D. PMID 10344195. MetaNetX MNXR101244.
- H+ + NADPH + 7-dehydrodesmosterol -> NADP+ + desmosterol in the endoplasmic reticulum. 7-Dehydrocholesterol Reductase (EC 1.3.1.21), encoded by DHCR7. PMID 9465114. MetaNetX MNXR97383.
- FADH2 + desmosterol -> cholesterol + FAD in the endoplasmic reticulum. 24-Dehydrocholesterol Reductase [Precursor] (EC 2.3.1.42), encoded by DHCR24. PMID 17984220, 19520779, 19520780. MetaNetX MNXR97382.
- H+ + NADPH + desmosterol -> cholesterol + NADP+ in the endoplasmic reticulum. Desmosterol Reductase, encoded by DHCR24. PMID 17015489, 18216769, 6833883, 11229876.
- NADP+ + lathosterol <-> H+ + NADPH + 5alpha-cholesta-7,24-dien-3beta-ol in the endoplasmic reticulum. Lanosterol D24-Reductase (EC 1.3.1.72), encoded by DHCR24. PMID 7946524. MetaNetX MNXR96690.
- H+ + NADPH + zymosterol <-> NADP+ + cholestenol in the endoplasmic reticulum. Delta24-Sterol Reductase (EC 1.3.1.72), encoded by DHCR24. PMID 12162789, 9291139, 9638657. MetaNetX MNXR105284.
- cholestenol -> lathosterol in the endoplasmic reticulum. 3-Beta-Hydroxysteroid-Delta (8), Delta (7)-Isomerase (EC 5.3.3.5), encoded by EBP. PMID 10391219. MetaNetX MNXR96687.
- H+ + NADPH + O2 + lathosterol -> 2 H2O + NADP+ + provitamin D3 in the endoplasmic reticulum. Lathosterol Oxidase (EC 1.3.3.2), encoded by SC5D or CYP7A1. PMID 10344195. MetaNetX MNXR101245.
- H+ + NADPH + provitamin D3 -> cholesterol + NADP+ in the endoplasmic reticulum. 7-Dehydrocholesterol Reductase (EC 1.3.1.21), encoded by DHCR7. PMID 15670717. MetaNetX MNXR97384.
- lathosterol <-> cholestenol in the endoplasmic reticulum. 5Alpha-Cholest-7-En-3Beta-Ol Delta7-Delta8-Isomerase (EC 5.3.3.5), encoded by EBP. PMID 12133002, 4475632, 5810070.
- NAD+ + O2 + 3-keto-4-methylzymosterol -> CO2 + H+ + NADH + Zymosterol Intermediate 2 in the endoplasmic reticulum. C-4 Methyl Sterol Oxidase, encoded by MSMO1 or NSDHL. MetaNetX MNXR96420. Closed in the default model.
- 3 H+ + NADP+ + 3-keto-4-methylzymosterol <-> NADPH + 4alpha-methylzymosterol in the endoplasmic reticulum. Hydroxysteroid (17-Beta) Dehydrogenase 7 (EC 1.1.1.270), encoded by HSD17B7. PMID 10544267, 12732193, 12829805.
- 2 H2O + 4alpha-methylzymosterol -> CO2 + 6 H+ + zymosterol in the endoplasmic reticulum. Biosynthesis of Steroids Enzyme Catalyzed, no gene assigned. PMID 11108725.
- NAD+ + 4alpha-carboxy-4beta-methyl-5alpha-cholesta-8,24-dien-3beta-ol -> CO2 + H+ + NADH + 3-keto-4-methylzymosterol in the endoplasmic reticulum. C-3 Sterol Dehydrogenase (4-Methylzymosterol), encoded by NSDHL. PMID 12829805. MetaNetX MNXR96410. Closed in the default model.
- NADP+ + 14-demethyllanosterol <-> H+ + NADPH + 4,4-dimethyl-5alpha-cholesta-8,14,24-trien-3beta-ol in the endoplasmic reticulum. 4, 4-Dimethyl-5A-Cholesta-8, 24-Dien-3B-Ol:NADP+ D14-Oxidoreductase (EC 1.3.1.70), encoded by TM7SF2. PMID 11969204, 7946524.
- H+ + NADPH + 2 O2 + 14-demethyllanosterol -> 2 H2O + NADP+ + 4alpha-carboxy-4beta-methyl-5alpha-cholesta-8,24-dien-3beta-ol in the endoplasmic reticulum. Methylsterol Monooxygenase (EC 1.14.13.72), no gene assigned. PMID 14653780, 6299366, 7430141.
- H+ + NADPH + presqualene-PP <-> NADP+ + PPi + squalene in the endoplasmic reticulum. Presqualene Diphosphate:Farnesyl-Diphosphate Farnesyltransferase (EC 2.5.1.21), encoded by FDFT1. PMID 10449533, 1527001, 7864626, 8509416.
- 2 farnesyl-PP <-> PPi + presqualene-PP in the endoplasmic reticulum. Farnesyl-Diphosphate:Farnesyl-Diphosphate Farnesyltransferase (EC 2.5.1.21), encoded by FDFT1. PMID 11108725, 1527001, 17180682, 7864626, 8509416.
- 3 24,25-dihydrolanosterol + CO2 -> 2 H2O + 3 4,4-Dimethylcholesta-8(9),14-Dien-3Beta-Ol + 4 One Carbon Unit in the cytosol. RE3180C, no gene assigned. PMID 11111101. Closed in the default model.
- H+ + NADPH + 4,4-Dimethylcholesta-8(9),14-Dien-3Beta-Ol -> 4,4-dimethyl-5alpha-cholesta-8-en-3-beta-ol + NADP+ in the cytosol. Delta14-Sterol Reductase (EC 1.3.1.70), encoded by TM7SF2. PMID 11111101. Closed in the default model.
- CO2 + 3 lanosterol -> 3 4,4-dimethyl-5alpha-cholesta-8,14,24-trien-3beta-ol + 2 H2O + 4 One Carbon Unit in the cytosol. RE3181C, no gene assigned. PMID 11111101. Closed in the default model.
- H2O + 1-Gamma-Linolenoyl-Cholesterol, Cholesterol-Ester (18:3, Delta 6, 9, 12) -> cholesterol + gamma-linolenate + H+ in the lysosome. Hydrolysis of 1-Gamma-Linolenoyl-Cholesterol, Cholesterol-Ester (18:3, Delta 6, 9, 12) (EC 3.1.1.13), encoded by LIPA or CEL. PMID 377822. Closed in the default model.
- H2O + 1-Linoleoyl-Cholesterol, Cholesterol-Ester (18:2, Delta 9, 12) -> cholesterol + H+ + linoleate in the lysosome. Hydrolysis of 1-Linoleoyl-Cholesterol, Cholesterol-Ester (18:2, Delta 9, 12) (EC 3.1.1.13), encoded by LIPA or CEL. PMID 377822. Closed in the default model.
- H2O + 1-Vaccenoyl-Cholesterol, Cholesterol-Ester (18:1, Delta 11) -> cholesterol + cis-vaccenic acid + H+ in the lysosome. Hydrolysis of 1-Vaccenoyl-Cholesterol, Cholesterol-Ester (18:1, Delta 11) (EC 3.1.1.13), encoded by LIPA or CEL. PMID 377822. Closed in the default model.
- H2O + 1-Timnodnoyl-Cholesterol, Cholesterol-Ester (20:5, Delta 5,8,11,14,17) -> cholesterol + EPA + H+ in the lysosome. Hydrolysis of 1-Timnodnoyl-Cholesterol, Cholesterol-Ester (20:5, Delta 5, 8, 11, 14, 17) (EC 3.1.1.13), encoded by LIPA or CEL. PMID 377822. Closed in the default model.
- H2O + Cholesteryl Arachidonate, Cholesterol-Ester (20:4, Delta 5,8,11,14) -> arachidonate + cholesterol + H+ in the lysosome. Hydrolysis of Cholesteryl Arachidonate, Cholesterol-Ester (20:4, Delta 5, 8, 11, 14) (EC 3.1.1.13), encoded by LIPA or CEL. PMID 377822. Closed in the default model.
- H2O + Cholesteryl Docosahexanoate, Cholesterol-Ester (22:6, Delta 4,7,10,13,16,19) -> cholesterol + DHA + H+ in the lysosome. Hydrolysis of Cholesteryl Docosahexanoate, Cholesterol-Ester (22:6, Delta 4, 7, 10, 13, 16, 19) (EC 3.1.1.13), encoded by LIPA or CEL. PMID 377822. Closed in the default model.
- (R)-mevalonate + H+ -> H2O + Mevalonate-Lactone in the cytosol. Formation of Mevalonate-Lactone, no gene assigned. PMID 11522061. Closed in the default model.

Genes: HMGCS1, MVD, GGPS1, FDPS, CYP27A1, DHCR24, AACS, HMGCL, HMGCLL1, ACAT2, HMGCR, TM7SF2, NSDHL, HSD17B4, MSMO1, DHCR7, EBP, IDI1, IDI2, CYP4F8, LSS, SC5D, CYP7A1, MVK, PMVK, SQLE, FDFT1, CYP51A1, HSD17B7, LIPA, CEL